Glycerophospholipid metabolism in an organism or community that the file does not name
Subsystem of GEM_coregenes_L_fermentum__in_MRS (Wannesvb/2025_GEMS_syncom_vagina), a genome-scale metabolic model of an organism or community that the file does not name. It holds 17 reactions and 4 genes.
The model file names no subsystems; reactions are grouped by the subsystem or pathway that their identifiers have in BiGG, VMH, KEGG or MetaCyc, so a group may be only a fragment of its pathway.

1. Aldose reductase (acetol) (ALR4x)
   Acetol cytosol + H+ + NADH -> (R)-Propane-1,2-diol + NAD+  (cytosol)

2. Diacylglycerol kinase (n-C16:0) (DAGK160), EC 2.7.1.107
   1,2-Diacyl-sn-glycerol (dihexadecanoyl, n-C16:0) + ATP -> ADP + H+ + 1,2-dihexadecanoyl-sn-glycerol 3-phosphate  (cytosol)
   Genes: GCA_025191605_1_ASM2519160v1_protein_faa_MCT3438379_1

3. CDP-diacylglycerol synthetase (n-C16:0) (DASYN160), EC 2.7.7.41
   CTP + H+ + 1,2-dihexadecanoyl-sn-glycerol 3-phosphate -> CDP-1,2-dihexadecanoylglycerol + Diphosphate  (cytosol)
   Genes: GCF_012070625_1_ASM1207062v1_protein_faa_WP_003686029_1

4. CDPPT160
   CDP-1,2-dihexadecanoylglycerol + Myo-Inositol -> CMP + H+ + Phosphatidyl 1D myo inositol  (cytosol)

5. Glycerol 3 phosphate dehydrogenase  NAD (G3PD1ir), EC 1.1.1.8, 1.1.1.94
   Dihydroxyacetone phosphate + H+ + NADH <-> Glycerol 3-phosphate + NAD+  (cytosol)
   Genes: GCA_001010185_1_ASM101018v1_protein_faa_KLD55418_1

6. Glycerophosphodiester phosphodiesterase (Glycerophosphoethanolamine) (GPDDA2), EC 3.1.4.2, 3.1.4.46
   Sn-Glycero-3-phosphoethanolamine + H2O -> Ethanolamine + Glycerol 3-phosphate + H+  (cytosol)
   Genes: GCF_025191825_1_ASM2519182v1_protein_faa_WP_260238364_1

7. Glycerophosphodiester phosphodiesterase (Glycerophosphoglycerol) (GPDDA4), EC 3.1.4.46
   Glycerophosphoglycerol + H2O -> Glycerol 3-phosphate + Glycerol + H+  (cytosol)
   Genes: GCF_025191825_1_ASM2519182v1_protein_faa_WP_260238364_1

8. CDP-Diacylglycerol pyrophostatase (n-C12:0) (CDAPPA120), EC 3.6.1.26
   CDP-1,2-didodecanoylglycerol + H2O -> CMP + 2 H+ + 1,2-didodecanoyl-sn-glycerol 3-phosphate  (cytosol)

9. CDP-diacylglycerol synthetase (n-C12:0) (DASYN120), EC 2.7.7.41
   CTP + H+ + 1,2-didodecanoyl-sn-glycerol 3-phosphate -> CDP-1,2-didodecanoylglycerol + Diphosphate  (cytosol)
   Genes: GCF_012070625_1_ASM1207062v1_protein_faa_WP_003686029_1

10. CDP-Diacylglycerol pyrophostatase (n-C14:0) (CDAPPA140), EC 3.6.1.26
   CDP-1,2-ditetradecanoylglycerol + H2O -> CMP + 2 H+ + 1,2-ditetradecanoyl-sn-glycerol 3-phosphate  (cytosol)

11. CDP-diacylglycerol synthetase (n-C14:0) (DASYN140), EC 2.7.7.41
   CTP + H+ + 1,2-ditetradecanoyl-sn-glycerol 3-phosphate -> CDP-1,2-ditetradecanoylglycerol + Diphosphate  (cytosol)
   Genes: GCF_012070625_1_ASM1207062v1_protein_faa_WP_003686029_1

12. CDP-Diacylglycerol pyrophostatase (n-C16:1) (CDAPPA161), EC 3.6.1.26
   CDP-1,2-dihexadec-9-enoylglycerol + H2O -> CMP + 2 H+ + 1,2-dihexadec-9-enoyl-sn-glycerol 3-phosphate  (cytosol)

13. CDP-diacylglycerol synthetase (n-C16:1) (DASYN161), EC 2.7.7.41
   CTP + H+ + 1,2-dihexadec-9-enoyl-sn-glycerol 3-phosphate -> CDP-1,2-dihexadec-9-enoylglycerol + Diphosphate  (cytosol)
   Genes: GCF_012070625_1_ASM1207062v1_protein_faa_WP_003686029_1

14. CDP-Diacylglycerol pyrophostatase (n-C18:0) (CDAPPA180), EC 3.6.1.26
   CDP-1,2-dioctadecanoylglycerol + H2O -> CMP + 2 H+ + 1,2-dioctadecanoyl-sn-glycerol 3-phosphate  (cytosol)

15. CDP-diacylglycerol synthetase (n-C18:0) (DASYN180), EC 2.7.7.41
   CTP + H+ + 1,2-dioctadecanoyl-sn-glycerol 3-phosphate -> CDP-1,2-dioctadecanoylglycerol + Diphosphate  (cytosol)
   Genes: GCF_012070625_1_ASM1207062v1_protein_faa_WP_003686029_1

16. CDP-Diacylglycerol pyrophostatase (n-C18:1) (CDAPPA181), EC 3.6.1.26
   CDP-1,2-dioctadec-11-enoylglycerol + H2O -> CMP + 2 H+ + 1,2-dioctadec-11-enoyl-sn-glycerol 3-phosphate  (cytosol)

17. CDP-diacylglycerol synthetase (n-C18:1) (DASYN181), EC 2.7.7.41
   CTP + H+ + 1,2-dioctadec-11-enoyl-sn-glycerol 3-phosphate -> CDP-1,2-dioctadec-11-enoylglycerol + Diphosphate  (cytosol)
   Genes: GCF_012070625_1_ASM1207062v1_protein_faa_WP_003686029_1